Clostridium_innocuum_HFG2 (aitorres2/Analysis-of-Metabolic-Interactions-in-a-Synthetic-Consortium-Including-Butyrogenic-Gut-Microbes): 9-cis, 11-trans-octadecadienoyl-CoA degradation (isomerase-dependent, yeast)
Organism: [Clostridium] innocuum
24 reactions and 3 genes.

- CoA + 3-Oxoadipyl-CoA -> Acetyl-CoA + Succinyl-CoA in the cytosol. Succinyl-CoA:acetyl-CoA C-acyltransferase (EC 2.3.1.9, 2.3.1.16), encoded by contig_5_40512_41693 or contig_5_39095_40291. KEGG R00829; MetaNetX MNXR94967.
- Acetyl-CoA + Propionyl-CoA <-> CoA + 2-Methylacetoacetyl-CoA in the cytosol. acetyl-CoA:propanoyl-CoA 2-C-acetyltransferase (EC 2.3.1.9, 2.3.1.16), encoded by contig_5_40512_41693 or contig_5_39095_40291. KEGG R00927; MetaNetX MNXR95195.
- Acetyl-CoA + Butyryl-CoA <-> CoA + 3-Oxohexanoyl-CoA in the cytosol. butanoyl-CoA:acetyl-CoA C-butanoyltransferase (EC 2.3.1.9, 2.3.1.16), encoded by contig_5_40512_41693 or contig_5_39095_40291. KEGG R01177; MetaNetX MNXR95196.
- Acetyl-CoA + Octanoyl-CoA <-> CoA + 3-Oxodecanoyl-CoA in the cytosol. Octanoyl-CoA:acetyl-CoA C-acyltransferase (EC 2.3.1.9, 2.3.1.16), encoded by contig_5_40512_41693 or contig_5_39095_40291. KEGG R03778; MetaNetX MNXR95198.
- Acetyl-CoA + Myristoyl-CoA <-> CoA + 3-Oxopalmitoyl-CoA in the cytosol. myristoyl-CoA:acetylCoA C-myristoyltransferase (EC 2.3.1.9, 2.3.1.16), encoded by contig_5_40512_41693 or contig_5_39095_40291. KEGG R03991; MetaNetX MNXR95203.
- Acetyl-CoA + Decanoyl-CoA <-> CoA + 3-Oxododecanoyl-CoA in the cytosol. Decanoyl-CoA:acetyl-CoA C-acyltransferase (EC 2.3.1.9, 2.3.1.16), encoded by contig_5_40512_41693 or contig_5_39095_40291. KEGG R04742; MetaNetX MNXR95200.
- Acetyl-CoA + Hexanoyl-CoA <-> CoA + 3-Oxooctanoyl-CoA in the cytosol. Hexanoyl-CoA:acetyl-CoA C-acyltransferase (EC 2.3.1.9, 2.3.1.16), encoded by contig_5_40512_41693 or contig_5_39095_40291. KEGG R04747; MetaNetX MNXR109092.
- CoA + Benzoyl acetyl-CoA <-> H+ + Acetyl-CoA + Benzoyl-CoA in the cytosol. rxn03796 (EC 2.3.1.9, 2.3.1.16), encoded by contig_5_40512_41693 or contig_5_39095_40291. KEGG R05506; MetaNetX MNXR109642.
- Acetyl-CoA + Acyl-CoA <-> CoA + 3-Oxoacyl-CoA in the cytosol. Acyl-CoA:acetyl-CoA C-acyltransferase (EC 2.3.1.9, 2.3.1.16), encoded by contig_5_40512_41693 or contig_5_39095_40291. KEGG R00391; MetaNetX MNXR100928.
- Acetyl-CoA + Lauroyl-CoA <-> CoA + 3-Oxotetradecanoyl-CoA in the cytosol. Lauroyl-CoA:acetyl-CoA C-acyltransferase (EC 2.3.1.9, 2.3.1.16), encoded by contig_5_40512_41693 or contig_5_39095_40291. KEGG R03858; MetaNetX MNXR95201.
- Acetyl-CoA + OPC6-CoA <-> CoA + 3-Oxo-OPC8-CoA in the cytosol. rxn07681 (EC 2.3.1.9, 2.3.1.16), encoded by contig_5_40512_41693 or contig_5_39095_40291. KEGG R07891; MetaNetX MNXR111474.
- Acetyl-CoA + OPC4-CoA <-> CoA + 3-Oxo-OPC6-CoA in the cytosol. rxn07685 (EC 2.3.1.9, 2.3.1.16), encoded by contig_5_40512_41693 or contig_5_39095_40291. KEGG R07895; MetaNetX MNXR111478.
- Acetyl-CoA + (+)-7-Isojasmonic acid CoA <-> CoA + 3-Oxo-OPC4-CoA in the cytosol. rxn07689 (EC 2.3.1.9, 2.3.1.16), encoded by contig_5_40512_41693 or contig_5_39095_40291. KEGG R07899; MetaNetX MNXR111482.
- Acetyl-CoA + (4Z,7Z,10Z,13Z,16Z,19Z)-Docosahexaenoyl-CoA <-> CoA + (6Z,9Z,12Z,15Z,18Z,21Z)-3-Oxotetracosahexa-6,9,12,15,18,21-enoyl-CoA in the cytosol. rxn07727 (EC 2.3.1.9, 2.3.1.16), encoded by contig_5_40512_41693 or contig_5_39095_40291. KEGG R07937; MetaNetX MNXR111520.
- Acetyl-CoA + (4Z,7Z,10Z,13Z,16Z)-Docosapentaenoyl-CoA <-> CoA + (6Z,9Z,12Z,15Z,18Z)-3-Oxotetracosapenta-6,9,12,15,18-enoyl-CoA in the cytosol. rxn07743 (EC 2.3.1.9, 2.3.1.16), encoded by contig_5_40512_41693 or contig_5_39095_40291. KEGG R07953; MetaNetX MNXR111536.
- CoA + 7-Methyl-3-oxo-6-octenoyl-CoA <-> Acetyl-CoA + 5-Methylhex-4-enoyl-CoA in the cytosol. 7-methyl-3-oxo-6-octenoyl-CoA:acetyl-CoA C-acyltransferase (EC 2.3.1.9, 2.3.1.16), encoded by contig_5_40512_41693 or contig_5_39095_40291. KEGG R08091; MetaNetX MNXR111670.
- CoA + 5-Methyl-3-oxo-4-hexenoyl-CoA <-> H+ + Acetyl-CoA + Dimethylacryloyl-CoA in the cytosol. 3-methylcrotonyl-CoA:acetyl-CoA C-acyltransferase (EC 2.3.1.9, 2.3.1.16), encoded by contig_5_40512_41693 or contig_5_39095_40291. KEGG R08095; MetaNetX MNXR111674.
- CoA + 3alpha,7alpha-Dihydroxy-5beta-24-oxocholestanoyl-CoA -> Propionyl-CoA + Chenodeoxyglycocholoyl-CoA in the cytosol. acetyl-CoA C-acyltransferase, putative / 3-ketoacyl-CoA thiolase, putative (EC 2.3.1.9, 2.3.1.16), encoded by contig_5_40512_41693 or contig_5_39095_40291.
- CoA + 3-Oxostearoyl-CoA -> H+ + Acetyl-CoA + Palmitoyl-CoA in the cytosol. 3-ketoacyl-CoA thiolase (EC 2.3.1.9, 2.3.1.16), encoded by contig_5_40512_41693 or contig_5_39095_40291.
- O2 + Palmitoyl-CoA -> H2O2 + (2E)-Hexadecenoyl-CoA in the cytosol. acyl-CoA oxidase (hexadecanoyl-CoA), peroxisomal (EC 1.3.3.6), encoded by contig_46_41346_40306.
- H+ + O2 + strcoa -> H2O2 + (2E)-Octadecenoyl-CoA in the cytosol. acyl-CoA oxidase (octadecanoyl-CoA), peroxisomal (EC 1.3.3.6), encoded by contig_46_41346_40306.
- O2 + Myristoyl-CoA -> H2O2 + (2E)-Tetradecenoyl-CoA in the cytosol. acyl-CoA oxidase (EC 1.3.3.6), encoded by contig_46_41346_40306.
- O2 + Lauroyl-CoA -> H2O2 + (2E)-Dodecenoyl-CoA in the cytosol. acyl-CoA oxidase (dodecanoyl-CoA), peroxisomal (EC 1.3.3.6), encoded by contig_46_41346_40306.
- O2 + Decanoyl-CoA -> H2O2 + (2E)-Decenoyl-CoA in the cytosol. acyl-CoA oxidase (decanoyl-CoA), peroxisomal (EC 1.3.3.6), encoded by contig_46_41346_40306.